Cardiolipin Biosynthesis CL(10:0/a-15:0/19:0/a-21:0) (SMP0179675, PW181367)

Organism: Homo sapiens
Category: Metabolite Pathway / Metabolic

Description
Cardiolipin (CL) is an important component of the inner mitochondrial membrane where it constitutes about 20% of the total lipid composition. It is essential for the optimal function of numerous enzymes that are involved in mitochondrial energy metabolism (Wikipedia). Cardiolipin biosynthesis occurs mainly in the mitochondria, but there also exists an alternative synthesis route for CDP-diacylglycerol that takes place in the endoplasmic reticulum. This second route may supplement this pathway. All membrane-localized enzymes are coloured dark green in the image. First, dihydroxyacetone phosphate (or glycerone phosphate) from glycolysis is used by the cytosolic enzyme glycerol-3-phosphate dehydrogenase [NAD(+)] to synthesize sn-glycerol 3-phosphate. Second, the mitochondrial outer membrane enzyme glycerol-3-phosphate acyltransferase esterifies an acyl-group to the sn-1 position of sn-glycerol 3-phosphate to form 1-acyl-sn-glycerol 3-phosphate (lysophosphatidic acid or LPA). Third, the enzyme 1-acyl-sn-glycerol-3-phosphate acyltransferase converts LPA into phosphatidic acid (PA or 1,2-diacyl-sn-glycerol 3-phosphate) by esterifying an acyl-group to the sn-2 position of the glycerol backbone. PA is then transferred to the inner mitochondrial membrane to continue cardiolipin synthesis. Fourth, magnesium-dependent phosphatidate cytidylyltransferase catalyzes the conversion of PA into CDP-diacylglycerol. Fifth, CDP-diacylglycerol--glycerol-3-phosphate 3-phosphatidyltransferase synthesizes phosphatidylglycerophosphate (PGP). Sixth, phosphatidylglycerophosphatase and protein-tyrosine phosphatase dephosphorylates PGP to form phosphatidylglycerol (PG). Last, cardiolipin synthase catalyzes the synthesis of cardiolipin by transferring a phosphatidyl group from a second CDP-diacylglycerol to PG. It requires a divalent metal cation cofactor.

References
PMID 16678169, PMID 21173190, PMID 22409430, PMID 16460752, PMID 24549054, PMID 7772607, PMID 14702039, PMID 17974005